Phosphatidylethanolamine Biosynthesis PE(24:1(15Z)/20:5(5Z,8Z,11Z,14Z,17Z)) (PW168893)

Organism: Rattus norvegicus
Category: Metabolic
Propagated by homology from PW016758

Description:
Phosphatidylethanolamines (PE) are a class of phospholipids that incorporate a phosphoric acid headgroup into a diacylglycerol backbone. They are the second most abundant phospholipid in eukaryotic cell membranes, and contrary to phosphatidylcholine, it is concentrated with phosphatidylserine in the cell membrane's inner leaflet. In Homo sapiens, there exist two phosphatidylethanolamine biosynthesis pathways. In the visualization, all enzymes that are dark green in colour are membrane-localized. The first pathway synthesizes phosphatidylethanolamine from ethanolamine via the Kennedy pathway. First, the cytosol-localized enzyme choline/ethanolamine kinase catalyzes the conversion of choline into phosphocholine. Second, choline-phosphate cytidylyltransferase, localized to the endoplasmic reticulum membrane, catalyzes the conversion of phosphocholine to CDP-choline. Last, choline/ethanolaminephosphotransferase catalyzes phosphatidylcholine biosynthesis from CDP-choline. It requires either magnesium or manganese ions as cofactors. Phosphatidylethanolamine is also synthesized from phosphatidylserine at the mitochondrial inner membrane by phosphatidylserine decarboxylase. Phosphatidylserine, itself, is synthesized using a base-exchange reaction with phosphatidylcholine. This reaction is catalyzed by phosphatidylserine synthase which is located in the endoplasmic reticulum membrane.

Reactions among these elements:
1. Ethanolamine + Adenosine triphosphate => O-Phosphoethanolamine + Adenosine diphosphate + Hydrogen Ion; enzyme: Choline/ethanolamine kinase (Chka)
2. CDP-ethanolamine + DG(24:1(15Z)/20:5(5Z,8Z,11Z,14Z,17Z)/0:0) => Cytidine monophosphate + PE(24:1(15Z)/20:5(5Z,8Z,11Z,14Z,17Z)); enzyme: Choline/ethanolaminephosphotransferase
3. PC(24:1(15Z)/20:5(5Z,8Z,11Z,14Z,17Z)) + L-Serine => Choline + PS(24:1(15Z)/20:5(5Z,8Z,11Z,14Z,17Z)); enzyme: Phosphatidylserine synthase
4. PS(24:1(15Z)/20:5(5Z,8Z,11Z,14Z,17Z)) => PE(24:1(15Z)/20:5(5Z,8Z,11Z,14Z,17Z)) + Carbon dioxide; enzyme: Phosphatidylserine decarboxylase

Proteins:
Choline/ethanolamine kinase; Choline-phosphate cytidylyltransferase B; PhosphatidylSerine SYnthase; Choline/EthanolaminePhosphoTransferase

Genes in the diagram:
Etnk2, Pcyt1b, Ptdss1, Pisd, Selenoi

Metabolites:
Adenosine diphosphate; Adenosine triphosphate; Carbon dioxide; CDP-ethanolamine; Choline; Cytidine monophosphate; Cytidine triphosphate; DG(24:1(15Z)/20:5(5Z,8Z,11Z,14Z,17Z)/0:0); Ethanolamine; Hydrogen Ion; L-Serine; O-Phosphoethanolamine; PC(24:1(15Z)/20:5(5Z,8Z,11Z,14Z,17Z)); PE(24:1(15Z)/20:5(5Z,8Z,11Z,14Z,17Z)); Phosphatidylcholine; PS(24:1(15Z)/20:5(5Z,8Z,11Z,14Z,17Z)); Pyrophosphate